SRR9220742.asm1 (Gibbons-Lab/2021_microbiome_course_data), a genome-scale metabolic model of an organism or community that the file does not name: subsystems with one or two reactions
The model file names no subsystems; reactions are grouped by the subsystem or pathway that their identifiers have in BiGG, VMH, KEGG or MetaCyc, so a group may be only a fragment of its pathway.

Pantothenate and CoA biosynthesis
1. 2-dehydropantoate formaldehyde-lyase (3-methyl-2-oxobutanoate-forming), EC 2.1.2.11, 4.1.2.12
   2-Dehydropantoate <=> 3-Methyl-2-oxobutanoate + Formaldehyde  (cytosol)

Aminosugars metabolism
1. Phosphoacetylglucosamine mutase, EC 5.4.2.3
   N-Acetyl-D-glucosamine 6-phosphate <=> N-Acetyl-D-glucosamine 1-phosphate  (cytosol)
   Genes: k141_24_3

Murein Biosynthesis
1. N-Acetylneuraminate pyruvate-lyase, EC 2.5.1.56
   N-Acetyl-D-mannosamine + H2O + Phosphoenolpyruvate <=> N-Acetylneuraminate + Phosphate  (cytosol)

Riboflavin metabolism
1. Acid phosphatase (FMN), EC 3.1.3.102, 3.1.3.2
   FMN C17H19N4O9P + H2O => Phosphate + Riboflavin C17H20N4O6  (cytosol)
   Genes: k141_19_74 or k141_31_64

Selenoamino acid metabolism
1. O3-Acetyl-L-serine acetate-lyase (adding hydrogen sulfide), cytosol, EC 2.5.1.47
   O-Acetyl-L-serine + Selenide => Acetate + Selenocysteine  (cytosol)
   Genes: k141_23_576
2. Selenocysteine lyase (nadph)
   NADPH + Selenocysteine => L-Alanine + NADP+ + Selenide  (cytosol)
   Genes: k141_23_307

Alternate Carbon, Butanediol Metabolism
1. Acetoin dehydrogenase
   R Acetoin + CoA + NAD+ => Acetaldehyde + Acetyl-CoA + H+ + NADH  (cytosol)
   Genes: k141_23_138

Nucleotides
1. Adenylate kinase (d form)
   DAMP + DATP <=> 2 DADP  (cytosol)
   Genes: k141_19_131
2. Adenylate kinase
   CTP + DCMP <=> CDP + DCDP  (cytosol)

Vitamins & Cofactor Biosynthesis
1. MNXR85327, EC 3.5.1.90
   Adenosyl cobinamide + H2O <=> Adenosyl-cobyric acid + 1-Aminopropan-2-ol  (cytosol)
   Genes: k141_19_510

Coenzymes and prosthetic groups
1. 4 amino 5 hydroxymethyl 2 methylpyrimidine synthetase
   5-amino-1-(5-phospho-D-ribosyl)imidazole + H2O => 4-Amino-5-hydroxymethyl-2-methylpyrimidine + Glycolaldehyde + 0.5 O2 + Phosphate  (cytosol)
   Genes: k141_23_246

Amino acid metabolism: Cysteine and Methionine metabolism
1. O-aceytlhomoserine thiol lyase
   O Acetyl L homoserine + Hydrogen sulfide => Acetate + L-Homocysteine + H+  (cytosol)
   Genes: k141_19_49 or k141_23_444

IMP Biosynthesis
1. Phosphoribosylaminoimidazole carboxylase, EC 4.1.1.21
   5-amino-1-(5-phospho-D-ribosyl)imidazole + CO2 <=> 5-amino-1-(5-phospho-D-ribosyl)imidazole-4-carboxylate + H+  (cytosol)
   Genes: k141_23_539 or k141_23_540 or (k141_23_539 and k141_23_540)

Stickland Reaction
1. Branched-chain-amino-acid transaminase
   (S)-3-Methyl-2-oxopentanoate + L-Glutamate <=> 2-Oxoglutarate + L-Isoleucine  (cytosol)
   Genes: k141_23_273
2. D-alanine transaminase, EC 2.6.1.21
   2-Oxoglutarate + D-Alanine <=> D-Glutamate + Pyruvate  (cytosol)
   Genes: k141_7_30

Glycerolipid metabolism
1. Alcohol dehydrogenase  glycerol  NADP, EC 1.1.1.2, 1.1.1.21, 1.1.1.372, 1.1.1.72
   D-Glyceraldehyde + H+ + NADPH <=> Glycerol + NADP+  (cytosol)
   Genes: k141_19_154 or k141_19_68 or k141_22_5

Ubiquinone and other terpenoid-quinone biosynthesis
1. AMMQLT8_2
   2-Demethylmenaquinol 8 + S-Adenosyl-L-methionine => S-Adenosyl-L-homocysteine + 3 H+ + Menaquinone 8  (cytosol)

Phenylalanine, tyrosine and tryptophan biosynthesis
1. Anthranilate synthase 2, EC 4.1.3.27
   Chorismate + Ammonium => Anthranilate + H2O + H+ + Pyruvate  (cytosol)
   Genes: k141_19_474 or k141_23_68 or (k141_19_474 and k141_23_68)
2. Prephenate transaminase
   L-Glutamate + H+ + Prephenate <=> L-Arogenate + 2-Oxoglutarate  (cytosol)

Cofactor and Prosthetic Group Biosynthesis, Pantothenate and CoA Biosynthesis
1. ATP:pantetheine-4'-phosphate adenylyltransferase, EC 2.7.7.3
   ATP + H+ + Pantetheine 4'-phosphate => Dephospho-CoA + Diphosphate  (cytosol)
   Genes: k141_19_251

Alanine, aspartate and glutamate metabolism
1. Aspartate 4-decarboxylase, EC 4.1.1.12
   L-Aspartate + H+ => L-Alanine + CO2  (cytosol)
   Genes: k141_21_9

Cell Envelope Biosynthesis, Cellulose Metabolism
1. Beta glucosidase  periplasmic
   Cellobiose + H2O => 2 D-Glucose  (periplasm)
   Genes: k141_21_28

Other Amino Acid Metabolism
1. Choline dehydrogenase, EC 1.1.1.1
   Choline + NAD+ => Betaine aldehyde + H+ + NADH  (cytosol)
   Genes: k141_19_154 or k141_19_68

Other function
1. Choline dehydrogenase  FAD dependent, EC 1.1.99.1
   Choline + FAD => Betaine aldehyde + FADH2  (cytosol)
   Genes: k141_23_533

Carbon metabolism
1. MNXR26399
   Carbon monoxide + 2 Oxidized ferredoxin + H2O <=> CO2 + 2 Reduced ferredoxin + 2 H+  (cytosol)

Heavy Metal Tolerance
1. Copper  Cu2  transport out via proton antiport  periplasm
   Copper [cytosol] + H+ [periplasm] + Potassium [periplasm] => Copper [periplasm] + H+ [cytosol] + Potassium [cytosol]
   Genes: k141_31_174

Membrane bioenergetics
1. Menaquinol oxidase  71 protons
   2 H+ [cytosol] + Menaquinol 7 [cytosol] + 0.5 O2 [cytosol] => H2O [cytosol] + 2 H+ [extracellular space] + Menaquinone 7 [cytosol]
   Genes: k141_29_3

Alternate Carbon and Nitrogen source, D Amino acids Metabolism
1. D Amino acid dehydrogenase  D met
   FAD + H2O + D-Methionine => 2-keto-4-methylthiobutyrate + FADH2 + Ammonium  (cytosol)

One carbon pool by folate
1. Dihydrofolate reductase (NAD+), EC 1.5.1.3
   7,8-Dihydrofolate + H+ + NADH => NAD+ + 5,6,7,8-Tetrahydrofolate  (cytosol)
   Genes: k141_19_76
2. Glycine cleavage complex, EC 2.1.2.10
   S Aminomethyldihydrolipoylprotein CH6NS2X + 5,6,7,8-Tetrahydrofolate => Dihydrolipolprotein H2S2X + 5,10-Methylenetetrahydrofolate + Ammonium  (cytosol)
   Genes: k141_22_47

Alternate Carbon, Ascorbate and Aldarate Metabolism
1. 2 5 diketo D gluconate reductase
   2,5-diketo-D-gluconate + H+ + NADPH => 2-Dehydro-D-gluconate + NADP+  (cytosol)

NAD Metabolism
1. Deamino-NAD+ nucleotidohydrolase, EC 3.6.1.22, 3.6.1.9
   Deamino-NAD+ + H2O => AMP + 2 H+ + Nicotinate D-ribonucleotide  (cytosol)
   Genes: k141_22_46
2. Nicotinate-mononucleotide adenylyltransferase, EC 6.3.5.1
   ATP + Deamino-NAD+ + L-Glutamine + H2O => AMP + L-Glutamate + H+ + NAD+ + Diphosphate  (cytosol)
   Genes: k141_31_58

Pyrimidine catabolism
1. Dihydrouracil dehydrogenase (NADP), EC 1.3.1.2
   5,6-dihydrouracil + NADP+ <=> H+ + NADPH + Uracil  (cytosol)
   Genes: k141_23_249 or (k141_19_455 and k141_23_249)

Methionine Salvage
1. Enolase-phosphatase E1, EC 3.1.3.77
   2,3-diketo-5-methylthio-1-phosphopentane + H2O => 1,2-Dihydroxy-5-(methylthio)pent-1-en-3-one + Phosphate  (cytosol)

Fatty Acid Degradation
1. Fatty acid  CoA ligase  tetradecanoate
   ATP + CoA + Tetradecanoate (n-C14:0) => AMP + Diphosphate + Tetradecanoyl-CoA (n-C14:0CoA)  (cytosol)
   Genes: k141_15_46 or k141_23_179 or k141_23_180 or k141_23_296 or k141_23_57 or k141_29_4
2. R hydroxy acyl CoA thioesterase  C40
   (R)-3-Hydroxybutyryl-CoA + H2O => (R)-3-Hydroxybutanoate + CoA + H+  (cytosol)
   Genes: k141_19_56

Transport, solvent extrusion
1. Formaldehyde extrusion  pp
   Formaldehyde [cytosol] + H+ [periplasm] => Formaldehyde [periplasm] + H+ [cytosol]
   Genes: k141_31_184
2. Phenylethanol extrusiont via ABC system
   ATP [cytosol] + H2O [cytosol] + Phenylethyl alcohol [cytosol] => ADP [cytosol] + H+ [cytosol] + Phenylethyl alcohol [extracellular space] + Phosphate [cytosol]
   Genes: k141_23_35

Cholesterol metabolism
1. Farnesyltranstransferase, EC 2.5.1.29
   Farnesyl diphosphate + Isopentenyl diphosphate => Geranylgeranyl diphosphate + Diphosphate  (cytosol)
   Genes: k141_31_225 or k141_31_82

PEP-dependent transporter
1. FUCpts
   L-fuculose [extracellular space] + Phosphoenolpyruvate [cytosol] => L-Fuculose 1-phosphate [cytosol] + Pyruvate [cytosol]
2. GLCADpts
   Alpha D-glucose [extracellular space] + Phosphoenolpyruvate [cytosol] => Alpha-D-glucose 6 phosphate [cytosol] + Pyruvate [cytosol]
   Genes: k141_19_107

Lysine degradation
1. GCDH
   Glutaryl-CoA mitochondria <=> Crotonoyl-CoA + CO2 + H+  (cytosol)
2. OGDE1
   2 Oxoadipate + Lipoamide + H+ => S-Glutaryldihydrolipoamide + CO2  (cytosol)

Glucan Metabolism
1. Glucan hydrolysis by beta-1,4- and beta-1,3 glucosidase
   Beta-1,3/1,4-glucan (Barley, n=4, Glc beta1->3,4 Glc) + 3 H2O => 4 D-Glucose  (cytosol)
   Genes: k141_21_28 or k141_21_37
2. Glucan hydrolysis by beta-1,4- and beta-1,3 glucosidase
   Beta-1,3/1,4-glucan (Barley, n=6, Glc beta1->3,4 Glc) + 5 H2O => 6 D-Glucose  (cytosol)
   Genes: k141_21_28 or k141_21_37

Glutathione metabolism
1. Glutathione peridoxase, EC 1.11.1.9
   2 Reduced glutathione + Hydrogen peroxide => Oxidized glutathione + 2 H2O  (cytosol)
   Genes: k141_15_46

Sulfite metabolism
1. 3-Mercaptopyruvate:Cyanide Sulfurtransferase
   Mercaptopyruvate + Sulfite => Pyruvate + Thiosulfate  (cytosol)

Citrate cycle (TCA cycle)
1. Isocitrate dehydrogenase (NAD), EC 1.1.1.286, 1.1.1.41
   Isocitrate + NAD+ <=> 2-Oxoglutarate + CO2 + NADH  (cytosol)
   Genes: k141_22_50

Lipids
1. B-ketoacyl synthetase (n-C14:0), EC 2.3.1.41
   Acetyl-CoA + 17 H+ + 6 Malonyl CoA + 12 NADPH => 6 CO2 + 7 CoA + 5 H2O + 12 NADP+ + Tetradecanoate (n-C14:0)  (cytosol)
   Genes: k141_23_268

Fatty acid elongation
1. B-ketoacyl synthetase (palmitate, n-C16:0), EC 2.3.1.41, 2.3.1.85
   Acetyl-CoA + 20 H+ + 7 Malonyl CoA + 14 NADPH => 7 CO2 + 8 CoA + 6 H2O + Hexadecanoate (n-C16:0) + 14 NADP+  (cytosol)
   Genes: k141_23_268

L-alpha-aminoadipic acid (L-AAA) biosynthesis
1. R00457
   2-Oxoglutarate + L-Lysine <=> L 2 Aminoadipate 6 semialdehyde + L-Glutamate  (cytosol)

Laminarine Metabolism
1. Laminaribiase
   H2O + Laminaribiose => 2 D-Glucose  (cytosol)
   Genes: k141_21_28 or k141_21_37

Alternate Carbon
1. Manose epimerase
   D-Mannose <=> D-Glucose  (cytosol)
   Genes: k141_31_156

Terpenoid backbone biosynthesis
1. MECDPDH4E
   2-C-methyl-D-erythritol 2,4-cyclodiphosphate + Reduced ferredoxin + H+ <=> Oxidized ferredoxin + 1-hydroxy-2-methyl-2-(E)-butenyl 4-diphosphate + H2O  (cytosol)
   Genes: k141_31_228
2. 2C-methyl-D-erythritol 2,4 cyclodiphosphate dehydratase
   2-C-methyl-D-erythritol 2,4-cyclodiphosphate + NADPH => 1-hydroxy-2-methyl-2-(E)-butenyl 4-diphosphate + H2O + NADP+  (cytosol)
   Genes: k141_31_228

Cysteine and methionine metabolism
1. METRR
   L-Methionine <=> D-Methionine  (cytosol)

Sulfur metabolism
1. Metanesulfonate reductase  NADPH2, EC 1.8.2.2
   Methanethiol + 3 H2O + 3 NADP+ <=> 4 H+ + Methanesulfonate + 3 NADPH  (cytosol)
2. PAPSSH, EC 3.6.2.2
   2 H+ + Adenosine 3',5'-bisphosphate + Sulfate <=> H2O + 3'-Phosphoadenylyl sulfate  (cytosol)

Cofactor biosynthesis: Folate biosynthesis
1. 5, 10 methylenetetrahydrofolate reductase NADPH, EC 1.5.1.20
   2 H+ + 5,10-Methylenetetrahydrofolate + NADPH => 5-Methyltetrahydrofolate + NADP+  (cytosol)
   Genes: k141_23_256

Nicotinate and nicotinamide metabolism
1. NAPRTase (rev), EC 2.4.2.11
   H+ + Nicotinate + 5-Phospho-alpha-D-ribose 1-diphosphate <=> Nicotinate D-ribonucleotide + Diphosphate  (cytosol)
   Genes: k141_19_245

Other
1. Ammomnium proton dissociation
   H+ + Ammonia <=> Ammonium  (cytosol)
   Genes: none (spontaneous)

Biomass and maintenance functions
1. Nucleoside-triphosphatase (ATP), EC 3.6.1.15, 3.6.1.3, 3.6.1.5, 3.6.1.8, 3.6.3.1, 3.6.3.10, 3.6.3.11, 3.6.3.12, 3.6.3.14, 3.6.3.15, 3.6.3.16, 3.6.3.17, 3.6.3.18, 3.6.3.19, 3.6.3.2, 3.6.3.20, 3.6.3.21, 3.6.3.22, 3.6.3.23, 3.6.3.24, 3.6.3.25, 3.6.3.26, 3.6.3.27, 3.6.3.28, 3.6.3.29, 3.6.3.3, 3.6.3.30, 3.6.3.31, 3.6.3.32, 3.6.3.33, 3.6.3.34, 3.6.3.35, 3.6.3.36, 3.6.3.37, 3.6.3.38, 3.6.3.39, 3.6.3.4, 3.6.3.40, 3.6.3.41, 3.6.3.42, 3.6.3.43, 3.6.3.44, 3.6.3.46, 3.6.3.47, 3.6.3.48, 3.6.3.49, 3.6.3.5, 3.6.3.50, 3.6.3.51, 3.6.3.52, 3.6.3.53, 3.6.3.54, 3.6.3.6, 3.6.3.7, 3.6.3.8, 3.6.3.9, 3.6.4.1, 3.6.4.10, 3.6.4.11, 3.6.4.12, 3.6.4.13, 3.6.4.2, 3.6.4.3, 3.6.4.4, 3.6.4.5, 3.6.4.6, 3.6.4.7, 3.6.4.8, 3.6.4.9
   ATP + H2O => ADP + H+ + Phosphate  (cytosol)
   Genes: k141_16_19
2. ATP maintenance requirement, EC 3.6.1.15, 3.6.1.3, 3.6.1.5
   ATP + H2O => ADP + H+ + Phosphate  (cytosol)

Nitrite metabolism
1. NTRARz
   Nitrate + Reduced thioredoxin => H2O + Nitrite + Oxidized thioredoxin  (cytosol)
   Genes: k141_15_46

ORN transport
1. Ornithine transport via ABC system, EC 3.6.3.21
   ATP [cytosol] + H2O [cytosol] + Ornithine [extracellular space] => ADP [cytosol] + H+ [cytosol] + Ornithine [cytosol] + Phosphate [cytosol]
   Genes: k141_23_558

Vitamin B6 metabolism
1. P52O
   2-Oxoglutarate + Pyridoxamine 5'-phosphate => D-Glutamate + Pyridoxal 5'-phosphate  (cytosol)
2. Pyridoxine:NADP+ 4-oxidoreductase, EC 1.1.1.65
   H+ + NADPH + Pyridoxal => NADP+ + Pyridoxine  (cytosol)
   Genes: k141_19_249

TCA cycle
1. Pyruvate carboxylase, EC 6.4.1.1
   ATP + Bicarbonate + Pyruvate => ADP + H+ + Oxaloacetate + Phosphate  (cytosol)
   Genes: k141_19_219
2. Pyruvate dehydrogenase (dihydrolipoamide dehydrogenase) reversible, EC 1.8.1.4
   Dihydrolipoamide + NAD+ => H+ + Lipoamide + NADH  (cytosol)
   Genes: k141_15_45 or k141_31_16

Aromatic Compounds Degradation, Phenylacetyl CoA Catabolom
1. Phenethylamine pqq  oxidoreductase  deaminating
   H2O + Phenethylamine + Pyrroloquinoline-quinone => Ammonium + Phenylacetaldehyde + Reduced pyrroloquinoline-quinone  (periplasm)

Pyruvate metabolism/TCA Reactions
1. Phosphoenolpyruvate carboxylase
   Bicarbonate + Phosphoenolpyruvate => Oxaloacetate + Phosphate  (cytosol)
   Genes: k141_19_487

Calvin cycle/Pentose phosphate pathway
1. Phosphoketolase (fructose-6-phosphate utilizing)
   D-Fructose 6-phosphate + Phosphate => Acetyl phosphate + D-Erythrose 4-phosphate + H2O  (cytosol)
   Genes: k141_23_335

Propanoate metabolism
1. Propionyl-CoA carboxylase, EC 6.4.1.3
   ATP + Bicarbonate + Propanoyl-CoA => ADP + H+ + (S)-Methylmalonyl-CoA + Phosphate  (cytosol)
   Genes: k141_19_218 or (k141_19_218 and k141_19_219)

Inorganic polyphosphates metabolism
1. Polyphosphate utilization  GDP dependent
   47 GDP + Polyphosphate 50 => 47 GTP + Inorganic triphosphate  (cytosol)
   Genes: k141_19_348
2. Polyphosphate kinase  PolyP synthesis
   47 ATP + Inorganic triphosphate <=> 47 ADP + Polyphosphate 50  (cytosol)
   Genes: k141_19_348

CoA Biosynthesis
1. 4'-Phosphopantothenate:L-cysteine ligase, EC 6.3.2.5
   D-4'-Phosphopantothenate + ATP + L-Cysteine => N-((R)-4-Phosphopantothenoyl)-L-cysteine + AMP + H+ + Diphosphate  (cytosol)
   Genes: k141_23_582

Translation
1. Pseudouridylate synthase
   Alpha-D-Ribose 5-phosphate + Uracil => H2O + Pseudouridine 5 phosphate  (cytosol)
   Genes: k141_19_4 or k141_31_195

Raffinose Metabolism
1. Raffinose hydrolyzing enzyme, EC 3.2.1.26
   H2O + Raffinose => D-Fructose + Melibiose  (cytosol)
   Genes: k141_31_221

Alternate Carbon source
1. Raffinose hydrolase, EC 3.2.1.26
   H2O + Raffinose => D-Fructose + Melibiose  (periplasm)
   Genes: k141_31_221

Oxidoreduction of electron transfer metabolites
1. Succinyl-coA reductase (NADPH), EC 1.2.1.76
   H+ + NADPH + Succinyl-CoA <=> CoA + NADP+ + Succinic semialdehyde  (cytosol)
   Genes: k141_19_154

MAL transport
1. SUCMALt
   L-Malate [cytosol] + Succinate [extracellular space] <=> L-Malate [extracellular space] + Succinate [cytosol]

Sulfur Cysteine and methionine metabolism
1. Ferredoxin-sulfite reductase, EC 1.8.7.1
   6 Reduced ferredoxin + 8 H+ + Sulfite => 6 Oxidized ferredoxin + 3 H2O + Hydrogen sulfide  (cytosol)

Tryptophan metabolism
1. Tryptophan transaminase, EC 2.6.1.27
   2-Oxoglutarate + L-Tryptophan <=> L-Glutamate + Indolepyruvate  (cytosol)
   Genes: k141_15_32 or k141_19_228 or k141_19_277 or k141_21_9

Aminosugar metabolism
1. UDP-N-acetylglucosamine 4-epimerase, EC 5.1.3.2, 5.1.3.7
   UDP-N-acetyl-D-glucosamine <=> UDP-N-acetyl-D-galactosamine  (cytosol)
   Genes: k141_19_73

Peptidoglycan Metabolism
1. UDP-N-acetylglucosamine-N-acetylmuramyl-(pentapeptide)pyrophosphoryl-undecaprenol N-acetylglucosamine transferase, EC 2.4.1.227
   Undecaprenyl-diphospho-N-acetylmuramoyl-L-alanyl-gamma-D-glutamyl-L-lysyl-D-alanyl-D-alanine + UDP-N-acetyl-D-glucosamine => H+ + Undecaprenyl-diphospho-N-acetylmuramoyl-(N-acetylglucosamine)-L-alanyl-gamma-D-glutamyl-L-lysyl-D-alanyl-D-alanine + UDP  (cytosol)
   Genes: k141_31_159

Channel-type facilitator
1. Cation Diffusion Facilitator (Cdf) Tcdb:2.A.4.2.3
   Zinc [extracellular space] => Zinc [cytosol]
   Genes: k141_23_163